Transport, extracellular in Homo sapiens (part 7 of 8)
Subsystem of Genome-scale metabolic model for hepatocytes, iHepatocytes2322 (SysBioChalmers/EnzymeConstrained_humanModels), a genome-scale metabolic model of Homo sapiens. It holds 1547 reactions and 257 genes.

- glucose_C6H12O6 [cytosol] ⇌ glucose_C6H12O6 [compartment C_s]. HMR_5029, encoded by (SLC2A3) or (SLC2A9) or (SLC2A1) or (SLC2A11) or (SLC2A8) or (SLC5A2) or (SLC2A5) or (SLC2A12) or (SLC2A6) or (SLC2A2) or (SLC2A14) or (SLC2A4) or (SLC2A7) or (SLC2A10).
- glucose_C6H12O6 [compartment C_s] + 2 Na+_Na [compartment C_s] → glucose_C6H12O6 [cytosol] + 2 Na+_Na [cytosol]. HMR_8884, encoded by SLC5A1.
- 2 Na+_Na [compartment C_s] + taurine_C2H7NO3S [compartment C_s] → 2 Na+_Na [cytosol] + taurine_C2H7NO3S [cytosol]. HMR_5451, encoded by SLC6A6.
- chloride_ClH [compartment C_s] + 2 Na+_Na [compartment C_s] + taurine_C2H7NO3S [compartment C_s] → chloride_ClH [cytosol] + 2 Na+_Na [cytosol] + taurine_C2H7NO3S [cytosol]. HMR_5454, encoded by SLC6A6.
- HCO3-_CHO3 [cytosol] + thyroxine_C15H11I4NO4 [compartment C_s] → HCO3-_CHO3 [compartment C_s] + thyroxine_C15H11I4NO4 [cytosol]. HMR_6096, encoded by (SLCO1A2) or (SLCO4A1) or (SLCO1B1) or (SLCO1C1).
- thyroxine_C15H11I4NO4 [cytosol] ⇌ thyroxine_C15H11I4NO4 [compartment C_s]. HMR_6055, encoded by (SLCO4A1) or (SLCO1B1) or (SLCO1C1) or (SLC16A2) or (SLCO3A1).
- HCO3-_CHO3 [cytosol] + triiodothyronine_C15H12I3NO4 [compartment C_s] → HCO3-_CHO3 [compartment C_s] + triiodothyronine_C15H12I3NO4 [cytosol]. HMR_6098, encoded by (SLCO1A2) or (SLCO4A1) or (SLCO1B3) or (SLCO1B1) or (SLCO1C1).
- triiodothyronine_C15H12I3NO4 [cytosol] ⇌ triiodothyronine_C15H12I3NO4 [compartment C_s]. HMR_6056, encoded by SLC16A2.
- HCO3-_CHO3 [cytosol] + prostaglandin E2_C20H32O5 [compartment C_s] → HCO3-_CHO3 [compartment C_s] + prostaglandin E2_C20H32O5 [cytosol]. HMR_6101, encoded by (SLCO1A2) or (SLCO4A1) or (SLCO2A1) or (SLCO3A1).
- ATP_C10H16N5O13P3 [cytosol] + H2O_H2O [cytosol] + prostaglandin E2_C20H32O5 [cytosol] → ADP_C10H15N5O10P2 [cytosol] + Pi_H3PO4 [cytosol] + prostaglandin E2_C20H32O5 [compartment C_s]. HMR_8935, encoded by ABCC4.
- prostaglandin E2_C20H32O5 [compartment C_s] → prostaglandin E2_C20H32O5 [cytosol]. HMR_6246, encoded by (SLC22A2) or (SLC22A3) or (SLCO2A1) or (SLC22A1) or (SLCO3A1).
- estrone 3-sulfate_C18H22O5S [compartment C_s] + HCO3-_CHO3 [cytosol] → estrone 3-sulfate_C18H22O5S [cytosol] + HCO3-_CHO3 [compartment C_s]. HMR_6129, encoded by (SLCO1A2) or (SLCO4A1) or (SLCO1B3) or (SLCO1B1) or (SLCO2B1) or (SLCO1C1) or (SLCO3A1).
- ATP_C10H16N5O13P3 [cytosol] + glutathionyl-leukotriene C4_C24H40O3 [cytosol] + H2O_H2O [cytosol] → ADP_C10H15N5O10P2 [cytosol] + glutathionyl-leukotriene C4_C24H40O3 [compartment C_s] + Pi_H3PO4 [cytosol]. HMR_5443, no gene assigned.
- ATP_C10H16N5O13P3 [cytosol] + GSH_C10H17N3O6S [cytosol] + H2O_H2O [cytosol] → ADP_C10H15N5O10P2 [cytosol] + GSH_C10H17N3O6S [compartment C_s] + Pi_H3PO4 [cytosol]. HMR_5442, no gene assigned.
- arachidonate_C20H32O2 [compartment C_s] + Na+_Na [compartment C_s] → arachidonate_C20H32O2 [cytosol] + Na+_Na [cytosol]. HMR_8943 (EC 6.2.1.-), encoded by (SLC27A6) or (SLC27A1) or (SLC27A3) or (SLC27A4).
- chloride_ClH [compartment C_s] + Na+_Na [compartment C_s] → chloride_ClH [cytosol] + Na+_Na [cytosol]. HMR_6524, encoded by SLC12A3.
- chloride_ClH [compartment C_s] + HCO3-_CHO3 [cytosol] → chloride_ClH [cytosol] + HCO3-_CHO3 [compartment C_s]. HMR_6525, encoded by (SLC26A4) or (SLC26A3) or (SLC4A2).
- 2 chloride_ClH [compartment C_s] + Na+_Na [compartment C_s] + NH4+_NH4 [compartment C_s] → 2 chloride_ClH [cytosol] + Na+_Na [cytosol] + NH4+_NH4 [cytosol]. HMR_6526, encoded by (SLC12A2) or (SLC12A1).
- NH4+_NH4 [cytosol] ⇌ NH4+_NH4 [compartment C_s]. HMR_5023, encoded by RHAG.
- chloride_ClH [compartment C_s] + NH4+_NH4 [compartment C_s] → chloride_ClH [cytosol] + NH4+_NH4 [cytosol]. HMR_6527, encoded by (SLC12A7) or (SLC12A4) or (SLC12A6).
- 2 chloride_ClH [compartment C_s] + HCO3-_CHO3 [cytosol] → 2 chloride_ClH [cytosol] + HCO3-_CHO3 [compartment C_s]. HMR_6532, encoded by (SLC4A8) or (SLC26A6).
- 2 chloride_ClH [compartment C_s] + hydroxide_HO [cytosol] → 2 chloride_ClH [cytosol] + hydroxide_HO [compartment C_s]. HMR_6533, encoded by SLC26A6.
- 5-formyl-THF_C20H23N7O7 [cytosol] + hydroxide_HO [compartment C_s] ⇌ 5-formyl-THF_C20H23N7O7 [compartment C_s] + hydroxide_HO [cytosol]. HMR_7682, encoded by SLC19A1.
- 5-methyl-THF_C20H25N7O6 [cytosol] + hydroxide_HO [compartment C_s] ⇌ 5-methyl-THF_C20H25N7O6 [compartment C_s] + hydroxide_HO [cytosol]. HMR_7683, encoded by SLC19A1.
- 5-methyl-THF_C20H25N7O6 [cytosol] ⇌ 5-methyl-THF_C20H25N7O6 [compartment C_s]. HMR_3916, encoded by (FOLR1) or (FOLR3).
- folate_C19H19N7O6 [cytosol] + hydroxide_HO [compartment C_s] ⇌ folate_C19H19N7O6 [compartment C_s] + hydroxide_HO [cytosol]. HMR_7684, encoded by SLC19A1.
- folate_C19H19N7O6 [compartment C_s] → folate_C19H19N7O6 [cytosol]. HMR_5007, no gene assigned.
- hydroxide_HO [compartment C_s] + THF_C19H23N7O6 [cytosol] ⇌ hydroxide_HO [cytosol] + THF_C19H23N7O6 [compartment C_s]. HMR_7685, encoded by SLC19A1.
- hydroxide_HO [cytosol] + thiamin-P_C12H18N4O4PS [compartment C_s] ⇌ hydroxide_HO [compartment C_s] + thiamin-P_C12H18N4O4PS [cytosol]. HMR_7686, encoded by SLC19A1.
- 3 hydroxide_HO [compartment C_s] + thiamin-PPP_C12H20N4O10P3S [cytosol] → 3 hydroxide_HO [cytosol] + thiamin-PPP_C12H20N4O10P3S [compartment C_s]. HMR_7687, encoded by SLC19A1.
- chloride_ClH [compartment C_s] + 2 HCO3-_CHO3 [cytosol] → chloride_ClH [cytosol] + 2 HCO3-_CHO3 [compartment C_s]. HMR_6534, encoded by (SLC26A8) or (SLC26A2).
- chloride_ClH [compartment C_s] + 2 iodide_I [cytosol] → chloride_ClH [cytosol] + 2 iodide_I [compartment C_s]. HMR_8671, encoded by SLC26A4.
- iodide_I [compartment C_s] + Na+_Na [compartment C_s] → iodide_I [cytosol] + Na+_Na [cytosol]. HMR 6989, encoded by SLC5A5.
- iodide_I [cytosol] → iodide_I [compartment C_s]. HMR_7739, encoded by ENSG00000139357.
- iodide_I [compartment C_s] + 2 Na+_Na [compartment C_s] → iodide_I [cytosol] + 2 Na+_Na [cytosol]. HMR_8924, encoded by SLC5A5.
- alanine_C3H7NO2 [compartment C_s] + chloride_ClH [compartment C_s] + 2 Na+_Na [compartment C_s] → alanine_C3H7NO2 [cytosol] + chloride_ClH [cytosol] + 2 Na+_Na [cytosol]. HMR_9591, encoded by (ENSG00000087916) or (SLC6A9).
- arginine_C6H14N4O2 [compartment C_s] + chloride_ClH [compartment C_s] + 2 Na+_Na [compartment C_s] → arginine_C6H14N4O2 [cytosol] + chloride_ClH [cytosol] + 2 Na+_Na [cytosol]. HMR_9592, encoded by (ENSG00000087916) or (SLC6A9).
- beta-alanine_C3H7NO2 [compartment C_s] + chloride_ClH [compartment C_s] + 2 Na+_Na [compartment C_s] → beta-alanine_C3H7NO2 [cytosol] + chloride_ClH [cytosol] + 2 Na+_Na [cytosol]. HMR_9601, encoded by (ENSG00000087916) or (SLC6A6) or (SLC6A9).
- ATP_C10H16N5O13P3 [cytosol] + 3 beta-alanine_C3H7NO2 [cytosol] + H2O_H2O [cytosol] → ADP_C10H15N5O10P2 [cytosol] + 3 beta-alanine_C3H7NO2 [compartment C_s] + Pi_H3PO4 [cytosol]. HMR_7736, encoded by SLC32A1.
- beta-alanine_C3H7NO2 [compartment C_s] → beta-alanine_C3H7NO2 [cytosol]. HMR_4952, no gene assigned.
- beta-alanine_C3H7NO2 [compartment C_s] + 2 chloride_ClH [compartment C_s] + 3 Na+_Na [compartment C_s] → beta-alanine_C3H7NO2 [cytosol] + 2 chloride_ClH [cytosol] + 3 Na+_Na [cytosol]. HMR 9602, encoded by SLC6A12.
- betaine_C5H11NO2 [compartment C_s] + 2 chloride_ClH [compartment C_s] + 3 Na+_Na [compartment C_s] → betaine_C5H11NO2 [cytosol] + 2 chloride_ClH [cytosol] + 3 Na+_Na [cytosol]. HMR 9603, encoded by SLC6A12.
- 4-aminobutyrate_C4H9NO2 [compartment C_s] + 2 chloride_ClH [compartment C_s] + 3 Na+_Na [compartment C_s] → 4-aminobutyrate_C4H9NO2 [cytosol] + 2 chloride_ClH [cytosol] + 3 Na+_Na [cytosol]. HMR 9604, encoded by SLC6A12.
- 4-aminobutyrate_C4H9NO2 [compartment C_s] + chloride_ClH [compartment C_s] + 2 Na+_Na [compartment C_s] → 4-aminobutyrate_C4H9NO2 [cytosol] + chloride_ClH [cytosol] + 2 Na+_Na [cytosol]. HMR 9613, encoded by SLC6A11.
- chloride_ClH [compartment C_s] + choline_C5H14NO [compartment C_s] + Na+_Na [compartment C_s] → chloride_ClH [cytosol] + choline_C5H14NO [cytosol] + Na+_Na [cytosol]. HMR 9620, encoded by SLC5A7.
- choline_C5H14NO [cytosol] ⇌ choline_C5H14NO [compartment C_s]. HMR_4954, encoded by (SLC44A1) or (SLC22A2) or (SLC44A2) or (SLC44A5) or (SLC44A3) or (SLC22A1) or (SLC22A5) or (SLC44A4).
- choline_C5H14NO [compartment C_s] + Na+_Na [compartment C_s] → choline_C5H14NO [cytosol] + Na+_Na [cytosol]. HMR_7734, encoded by SLC5A7.
- arginine_C6H14N4O2 [compartment C_s] + Na+_Na [compartment C_s] → arginine_C6H14N4O2 [cytosol] + Na+_Na [cytosol]. HMR_8629, encoded by ENSG00000087916.
- behenic acid_C22H44O2 [compartment C_s] → behenic acid_C22H44O2 [cytosol]. HMR_0312, encoded by (SLC27A6) or (SLC27A1) or (SLC27A3) or (FABP1) or (FABP5) or (SLC27A4) or (FABP4) or (FABP12).
- ATP_C10H16N5O13P3 [cytosol] + behenic acid_C22H44O2 [cytosol] + H2O_H2O [cytosol] → ADP_C10H15N5O10P2 [cytosol] + behenic acid_C22H44O2 [compartment C_s] + Pi_H3PO4 [cytosol]. HMR 0317, encoded by ABCA1.
- cerotic acid_C26H52O2 [compartment C_s] → cerotic acid_C26H52O2 [cytosol]. HMR_0340, encoded by (SLC27A6) or (SLC27A1) or (SLC27A3) or (FABP1) or (FABP5) or (SLC27A4) or (FABP4) or (FABP12).
- ATP_C10H16N5O13P3 [cytosol] + cerotic acid_C26H52O2 [cytosol] + H2O_H2O [cytosol] → ADP_C10H15N5O10P2 [cytosol] + cerotic acid_C26H52O2 [compartment C_s] + Pi_H3PO4 [cytosol]. HMR 0343, encoded by ABCA1.
- cis-cetoleic acid_C22H42O2 [compartment C_s] → cis-cetoleic acid_C22H42O2 [cytosol]. HMR 0322, encoded by (SLC27A6) or (SLC27A1) or (SLC27A3) or (FABP1) or (FABP5) or (SLC27A4) or (FABP4) or (FABP12).
- ATP_C10H16N5O13P3 [cytosol] + cis-cetoleic acid_C22H42O2 [cytosol] + H2O_H2O [cytosol] → ADP_C10H15N5O10P2 [cytosol] + cis-cetoleic acid_C22H42O2 [compartment C_s] + Pi_H3PO4 [cytosol]. HMR 0325, encoded by ABCA1.
- cis-erucic acid_C22H42O2 [compartment C_s] → cis-erucic acid_C22H42O2 [cytosol]. HMR_0318, encoded by (SLC27A6) or (SLC27A1) or (SLC27A3) or (FABP1) or (FABP5) or (SLC27A4) or (FABP4) or (FABP12).
- ATP_C10H16N5O13P3 [cytosol] + cis-erucic acid_C22H42O2 [cytosol] + H2O_H2O [cytosol] → ADP_C10H15N5O10P2 [cytosol] + cis-erucic acid_C22H42O2 [compartment C_s] + Pi_H3PO4 [cytosol]. HMR 0321, encoded by ABCA1.
- cis-gondoic acid_C20H38O2 [compartment C_s] → cis-gondoic acid_C20H38O2 [cytosol]. HMR 0292, encoded by (SLC27A6) or (SLC27A1) or (SLC27A3) or (FABP1) or (FABP5) or (SLC27A4) or (FABP4) or (FABP12).
- ATP_C10H16N5O13P3 [cytosol] + cis-gondoic acid_C20H38O2 [cytosol] + H2O_H2O [cytosol] → ADP_C10H15N5O10P2 [cytosol] + cis-gondoic acid_C20H38O2 [compartment C_s] + Pi_H3PO4 [cytosol]. HMR_0295, encoded by ABCA1.
- cis-vaccenic acid_C18H34O2 [compartment C_s] → cis-vaccenic acid_C18H34O2 [cytosol]. HMR_0258, encoded by (SLC27A6) or (SLC27A1) or (SLC27A3) or (FABP1) or (FABP5) or (SLC27A4) or (FABP4) or (FABP12).
- ATP_C10H16N5O13P3 [cytosol] + cis-vaccenic acid_C18H34O2 [cytosol] + H2O_H2O [cytosol] → ADP_C10H15N5O10P2 [cytosol] + cis-vaccenic acid_C18H34O2 [compartment C_s] + Pi_H3PO4 [cytosol]. HMR 0261, encoded by ABCA1.
- DHA_C22H32O2 [compartment C_s] → DHA_C22H32O2 [cytosol]. HMR_0376, encoded by (SLC27A6) or (SLC27A1) or (SLC27A3) or (FABP1) or (FABP5) or (SLC27A4) or (FABP4) or (FABP12).
- ATP_C10H16N5O13P3 [cytosol] + DHA_C22H32O2 [cytosol] + H2O_H2O [cytosol] → ADP_C10H15N5O10P2 [cytosol] + DHA_C22H32O2 [compartment C_s] + Pi_H3PO4 [cytosol]. HMR_0379, encoded by ABCA1.
- DHA_C22H32O2 [compartment C_s] + Na+_Na [compartment C_s] → DHA_C22H32O2 [cytosol] + Na+_Na [cytosol]. HMR_8945 (EC 6.2.1.-), encoded by (SLC27A6) or (SLC27A1) or (SLC27A3) or (SLC27A4).
- dihomo-gamma-linolenate_C20H34O2 [compartment C_s] → dihomo-gamma-linolenate_C20H34O2 [cytosol]. HMR_0404, encoded by (SLC27A6) or (SLC27A1) or (SLC27A3) or (FABP1) or (FABP5) or (SLC27A4) or (FABP4) or (FABP12).
- ATP_C10H16N5O13P3 [cytosol] + dihomo-gamma-linolenate_C20H34O2 [cytosol] + H2O_H2O [cytosol] → ADP_C10H15N5O10P2 [cytosol] + dihomo-gamma-linolenate_C20H34O2 [compartment C_s] + Pi_H3PO4 [cytosol]. HMR_0407, encoded by ABCA1.
- DPA_C22H34O2 [compartment C_s] → DPA_C22H34O2 [cytosol]. HMR_0364, encoded by (SLC27A6) or (SLC27A1) or (SLC27A3) or (FABP1) or (FABP5) or (SLC27A4) or (FABP4) or (FABP12).
- ATP_C10H16N5O13P3 [cytosol] + DPA_C22H34O2 [cytosol] + H2O_H2O [cytosol] → ADP_C10H15N5O10P2 [cytosol] + DPA_C22H34O2 [compartment C_s] + Pi_H3PO4 [cytosol]. HMR 0367, encoded by ABCA1.
- eicosanoate_C20H40O2 [compartment C_s] → eicosanoate_C20H40O2 [cytosol]. HMR_0282, encoded by (SLC27A6) or (SLC27A1) or (SLC27A3) or (FABP1) or (FABP5) or (SLC27A4) or (FABP4) or (FABP12).
- ATP_C10H16N5O13P3 [cytosol] + eicosanoate_C20H40O2 [cytosol] + H2O_H2O [cytosol] → ADP_C10H15N5O10P2 [cytosol] + eicosanoate_C20H40O2 [compartment C_s] + Pi_H3PO4 [cytosol]. HMR 0287, encoded by ABCA1.
- eicosanoate_C20H40O2 [compartment C_s] + Na+_Na [compartment C_s] → eicosanoate_C20H40O2 [cytosol] + Na+_Na [cytosol]. HMR_8942 (EC 6.2.1.-), encoded by (SLC27A6) or (SLC27A1) or (SLC27A3) or (SLC27A4).
- elaidate_C18H34O2 [compartment C_s] → elaidate_C18H34O2 [cytosol]. HMR_0266, encoded by (SLC27A6) or (SLC27A1) or (SLC27A3) or (FABP1) or (FABP5) or (SLC27A4) or (FABP4) or (FABP12).
- ATP_C10H16N5O13P3 [cytosol] + elaidate_C18H34O2 [cytosol] + H2O_H2O [cytosol] → ADP_C10H15N5O10P2 [cytosol] + elaidate_C18H34O2 [compartment C_s] + Pi_H3PO4 [cytosol]. HMR_0269, encoded by ABCA1.
- EPA_C20H30O2 [compartment C_s] → EPA_C20H30O2 [cytosol]. HMR_0360, encoded by (SLC27A6) or (SLC27A1) or (SLC27A3) or (FABP1) or (FABP5) or (SLC27A4) or (FABP4) or (FABP12).
- ATP_C10H16N5O13P3 [cytosol] + EPA_C20H30O2 [cytosol] + H2O_H2O [cytosol] → ADP_C10H15N5O10P2 [cytosol] + EPA_C20H30O2 [compartment C_s] + Pi_H3PO4 [cytosol]. HMR 0363, encoded by ABCA1.
- gamma-linolenate_C18H30O2 [compartment C_s] → gamma-linolenate_C18H30O2 [cytosol]. HMR_0400, encoded by (SLC27A6) or (SLC27A1) or (SLC27A3) or (FABP1) or (FABP5) or (SLC27A4) or (FABP4) or (FABP12).
- ATP_C10H16N5O13P3 [cytosol] + gamma-linolenate_C18H30O2 [cytosol] + H2O_H2O [cytosol] → ADP_C10H15N5O10P2 [cytosol] + gamma-linolenate_C18H30O2 [compartment C_s] + Pi_H3PO4 [cytosol]. HMR_0403, encoded by ABCA1.
- henicosanoic acid_C21H42O2 [compartment C_s] → henicosanoic acid_C21H42O2 [cytosol]. HMR 0308, encoded by (SLC27A6) or (SLC27A1) or (SLC27A3) or (FABP1) or (FABP5) or (SLC27A4) or (FABP4) or (FABP12).
- ATP_C10H16N5O13P3 [cytosol] + H2O_H2O [cytosol] + henicosanoic acid_C21H42O2 [cytosol] → ADP_C10H15N5O10P2 [cytosol] + henicosanoic acid_C21H42O2 [compartment C_s] + Pi_H3PO4 [cytosol]. HMR 0311, encoded by ABCA1.
- lauric acid_C12H24O2 [compartment C_s] → lauric acid_C12H24O2 [cytosol]. HMR_0187, encoded by (SLC27A6) or (SLC27A1) or (SLC27A3) or (FABP1) or (FABP5) or (SLC27A4) or (FABP4) or (FABP12).
- ATP_C10H16N5O13P3 [cytosol] + H2O_H2O [cytosol] + lauric acid_C12H24O2 [cytosol] → ADP_C10H15N5O10P2 [cytosol] + lauric acid_C12H24O2 [compartment C_s] + Pi_H3PO4 [cytosol]. HMR_0190, encoded by (CA12) or (CA2) or (CA9) or (CA14) or (CA6) or (CA1) or (NAE1) or (CA3) or (ABCA1) or (AP1G1) or (CA4) or (CA7) or (CA5B) or (CA5A) or (CA8) or (CA13).
- lignocerate_C24H48O2 [compartment C_s] → lignocerate_C24H48O2 [cytosol]. HMR_0330, encoded by (SLC27A6) or (SLC27A1) or (SLC27A3) or (FABP1) or (FABP5) or (SLC27A4) or (FABP4) or (FABP12).
- ATP_C10H16N5O13P3 [cytosol] + H2O_H2O [cytosol] + lignocerate_C24H48O2 [cytosol] → ADP_C10H15N5O10P2 [cytosol] + lignocerate_C24H48O2 [compartment C_s] + Pi_H3PO4 [cytosol]. HMR_0335, encoded by ABCA1.
- lignocerate_C24H48O2 [compartment C_s] + Na+_Na [compartment C_s] → lignocerate_C24H48O2 [cytosol] + Na+_Na [cytosol]. HMR_8946 (EC 6.2.1.-), encoded by (SLC27A6) or (SLC27A1) or (SLC27A3) or (SLC27A4).
- SMCFA-blood-pool_CHO2R → 0.125 butyrate_C4H8O2 + 0.125 decanoic acid_C10H20O2 + 0.125 heptylic acid_C7H14O2 + 0.125 hexanoic acid_C6H12O2 + 0.125 nonanoic acid_C9H18O2 + 0.125 octanoic acid_C8H16O2 + 0.125 undecylic acid_C11H22O2 + 0.125 valeric acid_C5H10O2 in the compartment C_s. HMR 0017, no gene assigned.
- decanoic acid_C10H20O2 [compartment C_s] ⇌ decanoic acid_C10H20O2 [cytosol]. HMR_0179, encoded by (SLC27A6) or (SLC27A1) or (SLC27A3) or (FABP1) or (FABP5) or (SLC27A4) or (FABP4) or (FABP12).
- heptylic acid_C7H14O2 [compartment C_s] ⇌ heptylic acid_C7H14O2 [cytosol]. HMR 0170, encoded by (SLC27A6) or (SLC27A1) or (SLC27A3) or (FABP1) or (FABP5) or (SLC27A4) or (FABP4) or (FABP12).
- hexanoic acid_C6H12O2 [compartment C_s] ⇌ hexanoic acid_C6H12O2 [cytosol]. HMR 0167, encoded by (SLC27A6) or (SLC27A1) or (SLC27A3) or (FABP1) or (FABP5) or (SLC27A4) or (FABP4) or (FABP12).
- nonanoic acid_C9H18O2 [compartment C_s] ⇌ nonanoic acid_C9H18O2 [cytosol]. HMR 0176, encoded by (SLC27A6) or (SLC27A1) or (SLC27A3) or (FABP1) or (FABP5) or (SLC27A4) or (FABP4) or (FABP12).
- octanoic acid_C8H16O2 [compartment C_s] ⇌ octanoic acid_C8H16O2 [cytosol]. HMR_0173, encoded by (SLC27A6) or (SLC27A1) or (SLC27A3) or (FABP1) or (FABP5) or (SLC27A4) or (FABP4) or (FABP12).
- undecylic acid_C11H22O2 [compartment C_s] ⇌ undecylic acid_C11H22O2 [cytosol]. HMR 0183, encoded by (SLC27A6) or (SLC27A1) or (SLC27A3) or (FABP1) or (FABP5) or (SLC27A4) or (FABP4) or (FABP12).
- valeric acid_C5H10O2 [compartment C_s] ⇌ valeric acid_C5H10O2 [cytosol]. HMR 0164, encoded by (SLC27A6) or (SLC27A1) or (SLC27A3) or (FABP1) or (FABP5) or (SLC27A4) or (FABP4) or (FABP12).
- phytanic acid_C20H40O2 [compartment C_s] → phytanic acid_C20H40O2 [cytosol]. HMR_0440, no gene assigned.
- glycerol_C3H8O3 [cytosol] ⇌ glycerol_C3H8O3 [compartment C_s]. HMR_0444, encoded by (AQP7) or (AQP3).
- ATP_C10H16N5O13P3 [cytosol] + H2O_H2O [cytosol] + PE-LD pool_C7H12NO8PR2 [cytosol] → ADP_C10H15N5O10P2 [cytosol] + PE-LD pool_C7H12NO8PR2 [compartment C_s] + Pi_H3PO4 [cytosol]. HMR 0469, no gene assigned.
- ATP_C10H16N5O13P3 [cytosol] + bile-PC pool_C10H19NO8PR2 [cytosol] + H2O_H2O [cytosol] → ADP_C10H15N5O10P2 [cytosol] + bile-PC pool_C10H19NO8PR2 [compartment C_s] + Pi_H3PO4 [cytosol]. HMR_0470, encoded by ABCB4.
- ATP_C10H16N5O13P3 [cytosol] + H2O_H2O [cytosol] + PC-LD pool_C10H19NO8PR2 [cytosol] → ADP_C10H15N5O10P2 [cytosol] + PC-LD pool_C10H19NO8PR2 [compartment C_s] + Pi_H3PO4 [cytosol]. HMR_0476, encoded by (ABCB4) or (ABCA1).
- glucosylceramide pool_C25H46NO8R [cytosol] ⇌ glucosylceramide pool_C25H46NO8R [compartment C_s]. HMR 0770, encoded by GLTP.
- sphingosine-1-phosphate_C18H38NO5P [cytosol] ⇌ sphingosine-1-phosphate_C18H38NO5P [compartment C_s]. HMR_0782, no gene assigned.
- 2 ATP_C10H16N5O13P3 [endoplasmic reticulum] + cholesterol_C27H46O [endoplasmic reticulum] + 2 H2O_H2O [endoplasmic reticulum] → 2 ADP_C10H15N5O10P2 [endoplasmic reticulum] + cholesterol_C27H46O [compartment C_s] + 2 Pi_H3PO4 [endoplasmic reticulum]. HMR_1910, no gene assigned.
- ATP_C10H16N5O13P3 [cytosol] + cholesterol_C27H46O [cytosol] + H2O_H2O [cytosol] → ADP_C10H15N5O10P2 [cytosol] + cholesterol_C27H46O [compartment C_s] + Pi_H3PO4 [cytosol]. HMR_1911, encoded by (ABCG5) or (ABCG8) or (ABCG1) or (ABCA1).
- cholesterol_C27H46O + PAPS_C10H15N5O13P2S → cholesterol-sulfate_C27H46O4S + PAP_C10H15N5O10P2 in the cytosol. HMR_1919 (EC 2.8.2.2), encoded by SULT2B1.
- aldosterone_C21H28O5 [cytosol] ⇌ aldosterone_C21H28O5 [compartment C_s]. HMR_2013, no gene assigned.
- O2-_O2 [cytosol] ⇌ O2-_O2 [compartment C_s]. HMR_3959, no gene assigned.
- ATP_C10H16N5O13P3 + H2O_H2O → ADP_C10H15N5O10P2 + Pi_H3PO4 in the cytosol. HMR_3964, no gene assigned.
- pyridoxal_C8H9NO3 [cytosol] ⇌ pyridoxal_C8H9NO3 [compartment C_s]. HMR_4062, no gene assigned.
- pyridoxal-phosphate_C8H10NO6P [cytosol] ⇌ pyridoxal-phosphate_C8H10NO6P [compartment C_s]. HMR_4063, no gene assigned.
- xanthurenate_C10H7NO4 [cytosol] ⇌ xanthurenate_C10H7NO4 [compartment C_s]. HMR_4249, no gene assigned.
- methylimidazoleacetic acid_C6H8N2O2 [cytosol] ⇌ methylimidazoleacetic acid_C6H8N2O2 [compartment C_s]. HMR_4432, no gene assigned.
- adenine_C5H5N5 [cytosol] ⇌ adenine_C5H5N5 [compartment C_s]. HMR_4847, encoded by SLC29A2.
- hypoxanthine_C5H4N4O [cytosol] ⇌ hypoxanthine_C5H4N4O [compartment C_s]. HMR_4848, encoded by SLC29A2.
- NH3_NH3 [cytosol] ⇌ NH3_NH3 [compartment C_s]. HMR_4873, encoded by RHAG.
- orotate_C5H4N2O4 [cytosol] ⇌ orotate_C5H4N2O4 [compartment C_s]. HMR_4875, no gene assigned.
- uracil_C4H4N2O2 [cytosol] ⇌ uracil_C4H4N2O2 [compartment C_s]. HMR_4882, encoded by SLC29A2.
- H2O_H2O [cytosol] ⇌ H2O_H2O [compartment C_s]. HMR_4885, encoded by (AQP6) or (SLC5A1) or (AQP8) or (AQP10) or (AQP5) or (AQP7) or (AQP3) or (AQP2) or (AQP4) or (AQP1).
- H2O_H2O [cytosol] + urea_CH4N2O [cytosol] ⇌ H2O_H2O [compartment C_s] + urea_CH4N2O [compartment C_s]. HMR_8861, encoded by (SLC14A2) or (SLC14A1).
- urea_CH4N2O [cytosol] ⇌ urea_CH4N2O [compartment C_s]. HMR_4949, encoded by (AQP9) or (SLC14A2) or (SLC14A1).
- O2_O2 [cytosol] ⇌ O2_O2 [compartment C_s]. HMR_4896, no gene assigned.
- CO2_CO2 [cytosol] ⇌ CO2_CO2 [compartment C_s]. HMR_4919, no gene assigned.
- UTP_C9H15N2O15P3 [cytosol] ⇌ UTP_C9H15N2O15P3 [compartment C_s]. HMR_4947, no gene assigned.
- acetaldehyde_C2H4O [cytosol] ⇌ acetaldehyde_C2H4O [compartment C_s]. HMR_4948, no gene assigned.
- ribose_C5H10O5 [cytosol] ⇌ ribose_C5H10O5 [compartment C_s]. HMR_4958, no gene assigned.
- nicotinamide_C6H6N2O [cytosol] ⇌ nicotinamide_C6H6N2O [compartment C_s]. HMR_4969, no gene assigned.
- thymine_C5H6N2O2 [cytosol] ⇌ thymine_C5H6N2O2 [compartment C_s]. HMR_4980, encoded by SLC29A2.
- sarcosine_C3H7NO2 [cytosol] ⇌ sarcosine_C3H7NO2 [compartment C_s]. HMR_4982, no gene assigned.
- guanine_C5H5N5O [cytosol] ⇌ guanine_C5H5N5O [compartment C_s]. HMR_4985, encoded by SLC29A2.
- nicotinate_C6H5NO2 [cytosol] ⇌ nicotinate_C6H5NO2 [compartment C_s]. HMR_4989, no gene assigned.
- H2S_H2S [cytosol] ⇌ H2S_H2S [compartment C_s]. HMR_4990, no gene assigned.
- pyridoxine_C8H11NO3 [cytosol] ⇌ pyridoxine_C8H11NO3 [compartment C_s]. HMR_4993, no gene assigned.
- spermidine_C7H19N3 [cytosol] ⇌ spermidine_C7H19N3 [compartment C_s]. HMR_4994, encoded by SLC22A1.
- glucosamine_C6H13NO5 [compartment C_s] → glucosamine_C6H13NO5 [cytosol]. HMR_4996, encoded by (SLC2A1) or (SLC2A2) or (SLC2A4).
- ethanol_C2H6O [cytosol] ⇌ ethanol_C2H6O [compartment C_s]. HMR_5000, no gene assigned.
- ribitol_C5H12O5 [cytosol] ⇌ ribitol_C5H12O5 [compartment C_s]. HMR_5002, no gene assigned.
- NO_NO [cytosol] ⇌ NO_NO [compartment C_s]. HMR_5009, no gene assigned.
- pyridoxamine_C8H12N2O2 [cytosol] ⇌ pyridoxamine_C8H12N2O2 [compartment C_s]. HMR_5010, no gene assigned.
- methylglyoxal_C3H4O2 [cytosol] ⇌ methylglyoxal_C3H4O2 [compartment C_s]. HMR_5011, no gene assigned.
- spermine_C10H26N4 [cytosol] ⇌ spermine_C10H26N4 [compartment C_s]. HMR_5013, encoded by SLC22A1.
- D-3-amino-isobutanoate_C4H9NO2 [cytosol] → D-3-amino-isobutanoate_C4H9NO2 [compartment C_s]. HMR_5020, no gene assigned.
- albumin [cytosol] ⇌ albumin [compartment C_s]. HMR_5198, no gene assigned.
- antichymotrypsin [cytosol] ⇌ antichymotrypsin [compartment C_s]. HMR_5200, no gene assigned.
- antitrypsin [cytosol] ⇌ antitrypsin [compartment C_s]. HMR_5202, no gene assigned.
- apoA1 [cytosol] ⇌ apoA1 [compartment C_s]. HMR_5206, no gene assigned.
- fibrinogen [cytosol] ⇌ fibrinogen [compartment C_s]. HMR_5213, no gene assigned.
- haptoglobin [cytosol] ⇌ haptoglobin [compartment C_s]. HMR_5215, no gene assigned.
- plasminogen [cytosol] ⇌ plasminogen [compartment C_s]. HMR_5216, no gene assigned.
- prothrombin [cytosol] ⇌ prothrombin [compartment C_s]. HMR_5219, no gene assigned.
- [apotransferin] [cytosol] ⇌ [apotransferin] [compartment C_s]. HMR_5221, no gene assigned.
- HDL remnant [compartment C_s] → HDL remnant [compartment C_l]. HMR_5232, no gene assigned.
- HDL [endoplasmic reticulum] → HDL [compartment C_s]. HMR_5236, no gene assigned.
- LDL remnant [compartment C_s] → LDL remnant [compartment C_l]. HMR_5237, no gene assigned.
- LDL [endoplasmic reticulum] → LDL [compartment C_s]. HMR_5240, no gene assigned.
- VLDL remnant [compartment C_s] → VLDL remnant [compartment C_l]. HMR_5241, encoded by LDLR.
- chylomicron remnant [compartment C_s] → chylomicron remnant [compartment C_l]. HMR_5246, encoded by LDLR.
- methanol_CH4O [cytosol] ⇌ methanol_CH4O [compartment C_s]. HMR_5296, no gene assigned.
- ATP_C10H16N5O13P3 [cytosol] ⇌ ATP_C10H16N5O13P3 [compartment C_s]. HMR_5303, no gene assigned.
- bilirubin_C33H36N4O6 [compartment C_s] → bilirubin_C33H36N4O6 [cytosol]. HMR_5440, no gene assigned.
- prostaglandin F2alpha_C20H34O5 [compartment C_s] → prostaglandin F2alpha_C20H34O5 [cytosol]. HMR_6247, encoded by (SLC22A2) or (SLC22A3) or (SLCO2A1) or (SLC22A1).
- estrone 3-sulfate_C18H22O5S [compartment C_s] → estrone 3-sulfate_C18H22O5S [cytosol]. HMR_6248, encoded by SLCO2B1.
- dehydroepiandrosterone sulfate_C19H28O5S [compartment C_s] → dehydroepiandrosterone sulfate_C19H28O5S [cytosol]. HMR_6249, encoded by (ABCC11) or (SLCO2B1).
- prostaglandin D2_C20H32O5 [compartment C_s] → prostaglandin D2_C20H32O5 [cytosol]. HMR_6266, encoded by SLCO2A1.
- alpha-tocotrienol_C29H44O2 [cytosol] ⇌ alpha-tocotrienol_C29H44O2 [compartment C_s]. HMR_6424, no gene assigned.
- gamma-tocotrienol_C28H42O2 [compartment C_s] → gamma-tocotrienol_C28H42O2 [cytosol]. HMR_6439, no gene assigned.
- gamma-tocopherol_C28H48O2 [cytosol] ⇌ gamma-tocopherol_C28H48O2 [compartment C_s]. HMR_6462, no gene assigned.
- alpha-tocopherol_C29H50O2 [cytosol] ⇌ alpha-tocopherol_C29H50O2 [compartment C_s]. HMR_6474, no gene assigned.
- FAD_C27H33N9O15P2 [cytosol] ⇌ FAD_C27H33N9O15P2 [compartment C_s]. HMR_6512, encoded by (MTREX) or (PHPT1) or (MTMR1) or (PLPP1) or (TRNT1) or (MTMR2) or (SGPP1) or (MTMR6) or (PLPP2) or (PLPP3) or (SGPP2).
- thiocyanate_CHNS [cytosol] ⇌ thiocyanate_CHNS [compartment C_s]. HMR_6514, no gene assigned.
- hydrogen-cyanide_CHN [cytosol] ⇌ hydrogen-cyanide_CHN [compartment C_s]. HMR_6516, no gene assigned.
- retinol_C20H30O [compartment C_s] → retinol_C20H30O [cytosol]. HMR_6628, no gene assigned.
- nitrite_HNO2 [cytosol] ⇌ nitrite_HNO2 [compartment C_s]. HMR_6991, no gene assigned.
- benzo[a]pyrene_C20H12 [compartment C_s] → benzo[a]pyrene_C20H12 [cytosol]. HMR_7109, no gene assigned.
- naphthalene_C10H8 [compartment C_s] → naphthalene_C10H8 [cytosol]. HMR_7111, no gene assigned.
- aflatoxin B1_C17H12O6 [compartment C_s] → aflatoxin B1_C17H12O6 [cytosol]. HMR_7113, no gene assigned.
- trichloroethene_C2HCl3 [compartment C_s] → trichloroethene_C2HCl3 [cytosol]. HMR_7115, no gene assigned.
- bromobenzene_C6H5Br [compartment C_s] → bromobenzene_C6H5Br [cytosol]. HMR_7117, no gene assigned.
- 7,12-dimethylbenz[a]anthracene_C20H16 [compartment C_s] → 7,12-dimethylbenz[a]anthracene_C20H16 [cytosol]. HMR_7119, no gene assigned.
- 4-(n-nitrosomethylamino)-1-(3-pyridyl)-1-butanone_C10H13N3O2 [compartment C_s] → 4-(n-nitrosomethylamino)-1-(3-pyridyl)-1-butanone_C10H13N3O2 [cytosol]. HMR_7121, no gene assigned.
- 1-nitronaphthalene_C10H7NO2 [compartment C_s] → 1-nitronaphthalene_C10H7NO2 [cytosol]. HMR_7123, no gene assigned.
- 1,1-dichloroethylene_C2H2Cl2 [compartment C_s] → 1,1-dichloroethylene_C2H2Cl2 [cytosol]. HMR_7125, no gene assigned.
- 1,2-dibromoethane_C2H4Br2 [compartment C_s] → 1,2-dibromoethane_C2H4Br2 [cytosol]. HMR_7127, no gene assigned.
- disialyl-T antigen_C36H56N3O26X [cytosol] ⇌ disialyl-T antigen_C36H56N3O26X [compartment C_s]. HMR 7173, no gene assigned.
- sialyl-Tn antigen_C19H30N2O13X [cytosol] ⇌ sialyl-Tn antigen_C19H30N2O13X [compartment C_s]. HMR 7184, no gene assigned.
- heparan sulfate proteoglycan_C79H113N5O101S12X [Golgi apparatus] → heparan sulfate proteoglycan_C79H113N5O101S12X [compartment C_s]. HMR_7223, no gene assigned.
- xylitol_C5H12O5 [cytosol] ⇌ xylitol_C5H12O5 [compartment C_s]. HMR_7253, no gene assigned.
- keratan sulfate I_C247H393N17O213S12X [Golgi apparatus] → keratan sulfate I_C247H393N17O213S12X [compartment C_s]. HMR_7372, no gene assigned.
- keratan sulfate II (core 2-linked)_C81H129N6O67S3X [Golgi apparatus] → keratan sulfate II (core 2-linked)_C81H129N6O67S3X [compartment C_s]. HMR_7453, no gene assigned.
- keratan sulfate II (core 4-linked)_C89H142N7O72S3X [Golgi apparatus] → keratan sulfate II (core 4-linked)_C89H142N7O72S3X [compartment C_s]. HMR_7482, no gene assigned.
- chondroitin sulfate A (GalNAc4S-GlcA) proteoglycan_C45H66N2O45S3X [Golgi apparatus] → chondroitin sulfate A (GalNAc4S-GlcA) proteoglycan_C45H66N2O45S3X [compartment C_s]. HMR_7499, encoded by SLC29A2.
- chondroitin sulfate B - dermatan sulfate (IdoA2S-GalNAc4S) proteoglycan_C45H65N2O48S4X [Golgi apparatus] → chondroitin sulfate B - dermatan sulfate (IdoA2S-GalNAc4S) proteoglycan_C45H65N2O48S4X [compartment C_s]. HMR_7511, no gene assigned.
- chondroitin sulfate C (GalNAc6S-GlcA) proteoglycan_C45H66N2O45S3X [Golgi apparatus] → chondroitin sulfate C (GalNAc6S-GlcA) proteoglycan_C45H66N2O45S3X [compartment C_s]. HMR_7523, no gene assigned.
- chondroitin sulfate D (GlcNAc6S-GlcA2S) proteoglycan_C45H64N2O51S5X [Golgi apparatus] → chondroitin sulfate D (GlcNAc6S-GlcA2S) proteoglycan_C45H64N2O51S5X [compartment C_s]. HMR_7539, no gene assigned.
- chondroitin sulfate E (GalNAc4,6diS-GlcA) proteoglycan_C45H63N2O54S6X [Golgi apparatus] → chondroitin sulfate E (GalNAc4,6diS-GlcA) proteoglycan_C45H63N2O54S6X [compartment C_s]. HMR_7555, no gene assigned.
- UDP-glucuronate_C15H22N2O18P2 [cytosol] + UDP-N-acetylglucosamine_C17H27N3O17P2 [cytosol] → hyaluronan biosynthesis, precursor 1_C14H21NO11 [compartment C_s] + 2 UDP_C9H14N2O12P2 [cytosol]. HMR_7568 (EC 2.4.1.212), encoded by (HAS3) or (HAS1) or (HAS2).
- hyaluronan biosynthesis, precursor 1_C14H21NO11 [compartment C_s] + UDP-glucuronate_C15H22N2O18P2 [cytosol] + UDP-N-acetylglucosamine_C17H27N3O17P2 [cytosol] → hyaluronate_C28H40N2O22 [compartment C_s] + 2 UDP_C9H14N2O12P2 [cytosol]. HMR_7569 (EC 2.4.1.212), encoded by (HAS3) or (HAS1) or (HAS2).
- PA6_C90H145N6O65X [Golgi apparatus] → PA6_C90H145N6O65X [compartment C_s]. HMR_7579, no gene assigned.
- n2m2nmasn_C58H96N5O40X [Golgi apparatus] ⇌ n2m2nmasn_C58H96N5O40X [compartment C_s]. HMR_7583, no gene assigned.
- 2-acetyl-1-alkyl-sn-glycero-3-phosphocholine_C10H22NO7PR [cytosol] ⇌ 2-acetyl-1-alkyl-sn-glycero-3-phosphocholine_C10H22NO7PR [compartment C_s]. HMR_7608, no gene assigned.
- 1-organyl-2-lyso-sn-glycero-3-phosphocholine_C8H20NO6PR [cytosol] ⇌ 1-organyl-2-lyso-sn-glycero-3-phosphocholine_C8H20NO6PR [compartment C_s]. HMR_7609, no gene assigned.
- ATP_C10H16N5O13P3 [cytosol] + 2 Ca2+_Ca [cytosol] + H2O_H2O [cytosol] → ADP_C10H15N5O10P2 [cytosol] + 2 Ca2+_Ca [compartment C_s] + Pi_H3PO4 [cytosol]. HMR_7629 (EC 3.6.3.8), encoded by (ATP2C1) or (ATP2B4) or (ATP2B1) or (ATP2A3) or (ATP2B2) or (ATP2A1).
- 3 5-hydroxy-L-tryptophan_C11H12N2O3 [cytosol] + 2 ATP_C10H16N5O13P3 [cytosol] + 2 H2O_H2O [cytosol] → 3 5-hydroxy-L-tryptophan_C11H12N2O3 [compartment C_s] + 2 ADP_C10H15N5O10P2 [cytosol] + 2 Pi_H3PO4 [cytosol]. HMR_7634, encoded by (SLC18A1) or (SLC18A2).
- 3 adrenaline_C9H13NO3 [cytosol] + 2 ATP_C10H16N5O13P3 [cytosol] + 2 H2O_H2O [cytosol] → 2 ADP_C10H15N5O10P2 [cytosol] + 3 adrenaline_C9H13NO3 [compartment C_s] + 2 Pi_H3PO4 [cytosol]. HMR_7635, encoded by (SLC18A1) or (SLC18A2).
- adrenaline_C9H13NO3 [cytosol] ⇌ adrenaline_C9H13NO3 [compartment C_s]. HMR_9192, encoded by (SLC22A2) or (SLC29A4) or (SLC22A1).
- apoC-lys_C6H13N2OX [cytosol] ⇌ apoC-lys_C6H13N2OX [compartment C_s]. HMR_7660, no gene assigned.
- 1-methylnicotinamide_C7H9N2O [cytosol] + ATP_C10H16N5O13P3 [cytosol] + H2O_H2O [cytosol] → 1-methylnicotinamide_C7H9N2O [compartment C_s] + ADP_C10H15N5O10P2 [cytosol] + Pi_H3PO4 [cytosol]. HMR_7679, no gene assigned.
- 1-methylnicotinamide_C7H9N2O [cytosol] ⇌ 1-methylnicotinamide_C7H9N2O [compartment C_s]. HMR_9618, encoded by (SLC22A2) or (SLC22A1).
- PNP_C6H5NO3 [cytosol] ⇌ PNP_C6H5NO3 [compartment C_s]. HMR_7690, no gene assigned.
- ATP_C10H16N5O13P3 [cytosol] + cAMP_C10H12N5O6P [cytosol] + H2O_H2O [cytosol] → ADP_C10H15N5O10P2 [cytosol] + cAMP_C10H12N5O6P [compartment C_s] + Pi_H3PO4 [cytosol]. HMR_7691, encoded by ABCC4.
- ATP_C10H16N5O13P3 [cytosol] + cGMP_C10H12N5O7P [cytosol] + H2O_H2O [cytosol] → ADP_C10H15N5O10P2 [cytosol] + cGMP_C10H12N5O7P [compartment C_s] + Pi_H3PO4 [cytosol]. HMR_7692, encoded by ABCC4.
- heme_C34H32FeN4O4 [cytosol] ⇌ heme_C34H32FeN4O4 [compartment C_s]. HMR_7735, encoded by SLC46A1.
- NAD+_C21H28N7O14P2 [cytosol] → NAD+_C21H28N7O14P2 [compartment C_s]. HMR_7774, no gene assigned.
- CTP_C9H16N3O14P3 [cytosol] → CTP_C9H16N3O14P3 [compartment C_s]. HMR_7787, no gene assigned.
- CO_CO [cytosol] ⇌ CO_CO [compartment C_s]. HMR_7798, no gene assigned.
- ethanolamine_C2H7NO [cytosol] ⇌ ethanolamine_C2H7NO [compartment C_s]. HMR_7896, no gene assigned.
- ITP_C10H15N4O14P3 [cytosol] ⇌ ITP_C10H15N4O14P3 [compartment C_s]. HMR 7898, no gene assigned.
- dITP_C10H15N4O13P3 [cytosol] ⇌ dITP_C10H15N4O13P3 [compartment C_s]. HMR 7900, no gene assigned.
- hemoglobin [cytosol] ⇌ hemoglobin [compartment C_s]. HMR_7901, no gene assigned.
- malonate_C3H4O4 [cytosol] ⇌ malonate_C3H4O4 [compartment C_s]. HMR 7903, no gene assigned.
- ADP-ribose_C15H23N5O14P2 [cytosol] ⇌ ADP-ribose_C15H23N5O14P2 [compartment C_s]. HMR_7905, no gene assigned.
- dihydroneopterin_C9H13N5O4 [cytosol] ⇌ dihydroneopterin_C9H13N5O4 [compartment C_s]. HMR 7906, no gene assigned.
- 6beta-hydroxytestosterone_C19H28O3 [cytosol] ⇌ 6beta-hydroxytestosterone_C19H28O3 [compartment C_s]. HMR_7961, no gene assigned.
- ATP_C10H16N5O13P3 [cytosol] + estrone-glucuronide_C24H30O8 [cytosol] + H2O_H2O [cytosol] → ADP_C10H15N5O10P2 [cytosol] + estrone-glucuronide_C24H30O8 [compartment C_s] + Pi_H3PO4 [cytosol]. HMR_7964, encoded by ABCC3.
- androsterone-glucuronide_C25H38O8 [cytosol] + ATP_C10H16N5O13P3 [cytosol] + H2O_H2O [cytosol] → ADP_C10H15N5O10P2 [cytosol] + androsterone-glucuronide_C25H38O8 [compartment C_s] + Pi_H3PO4 [cytosol]. HMR_7967, encoded by ABCC1.
- 5alpha-dihydrotestosterone-sulfate_C19H30O5S [cytosol] ⇌ 5alpha-dihydrotestosterone-sulfate_C19H30O5S [compartment C_s]. HMR_7975, no gene assigned.
- 20alpha-hydroxy-4-pregnen-3-one_C21H32O2 [cytosol] ⇌ 20alpha-hydroxy-4-pregnen-3-one_C21H32O2 [compartment C_s]. HMR_7977, no gene assigned.
- testosterone sulfate_C19H28O5S [cytosol] ⇌ testosterone sulfate_C19H28O5S [compartment C_s]. HMR_7979, no gene assigned.
- ATP_C10H16N5O13P3 [cytosol] + etiocholan-3alpha-ol-17-one 3-glucuronide_C25H38O8 [cytosol] + H2O_H2O [cytosol] → ADP_C10H15N5O10P2 [cytosol] + etiocholan-3alpha-ol-17-one 3-glucuronide_C25H38O8 [compartment C_s] + Pi_H3PO4 [cytosol]. HMR_7982, encoded by ABCC1.
- 16-glucuronide-estriol_C24H32O9 [cytosol] + ATP_C10H16N5O13P3 [cytosol] + H2O_H2O [cytosol] → 16-glucuronide-estriol_C24H32O9 [compartment C_s] + ADP_C10H15N5O10P2 [cytosol] + Pi_H3PO4 [cytosol]. HMR_7986, encoded by ABCC1.
- 5alpha-dihydrotestosterone-glucuronide_C25H38O8 [cytosol] + ATP_C10H16N5O13P3 [cytosol] + H2O_H2O [cytosol] → 5alpha-dihydrotestosterone-glucuronide_C25H38O8 [compartment C_s] + ADP_C10H15N5O10P2 [cytosol] + Pi_H3PO4 [cytosol]. HMR_7990, encoded by ABCC1.
- vitamin D2_C28H44O [cytosol] ⇌ vitamin D2_C28H44O [compartment C_s]. HMR_7994, no gene assigned.
- 25-hydroxyvitamin D2_C28H44O2 [cytosol] ⇌ 25-hydroxyvitamin D2_C28H44O2 [compartment C_s]. HMR_7997, no gene assigned.
- 24R,25-dihyoxyvitamin D2_C28H44O3 [cytosol] → 24R,25-dihyoxyvitamin D2_C28H44O3 [compartment C_s]. HMR_8002, no gene assigned.
- (24R)-24,25-dihydroxycalciol_C27H44O3 [cytosol] → (24R)-24,25-dihydroxycalciol_C27H44O3 [compartment C_s]. HMR_8007, no gene assigned.
- calcidiol_C27H44O2 [cytosol] ⇌ calcidiol_C27H44O2 [compartment C_s]. HMR_8010, no gene assigned.
- vitamin D3_C27H44O [cytosol] → vitamin D3_C27H44O [compartment C_s]. HMR_8015, no gene assigned.
- [protein]-L-lysine_C6H12N2O [cytosol] ⇌ [protein]-L-lysine_C6H12N2O [compartment C_s]. HMR 8023, no gene assigned.
- debrisoquin_C10H13N3 [cytosol] ⇌ debrisoquin_C10H13N3 [compartment C_s]. HMR_8031, encoded by SLC22A2.
- 4-hydroxy-debrisoquine_C10H13N3O [cytosol] ⇌ 4-hydroxy-debrisoquine_C10H13N3O [compartment C_s]. HMR_8033, no gene assigned.
- 4-nitrocatechol_C6H5NO4 [cytosol] ⇌ 4-nitrocatechol_C6H5NO4 [compartment C_s]. HMR_8035, no gene assigned.
- coumarin_C9H6O2 [cytosol] ⇌ coumarin_C9H6O2 [compartment C_s]. HMR_8039, no gene assigned.
- umbelliferone_C9H6O3 [cytosol] ⇌ umbelliferone_C9H6O3 [compartment C_s]. HMR_8041, no gene assigned.
- antipyrine_C11H12N2O [cytosol] ⇌ antipyrine_C11H12N2O [compartment C_s]. HMR_8042, no gene assigned.
- edaravone_C10H10N2O [cytosol] ⇌ edaravone_C10H10N2O [compartment C_s]. HMR_8044, no gene assigned.
- omeprazole_C17H19N3O3S [cytosol] ⇌ omeprazole_C17H19N3O3S [compartment C_s]. HMR_8045, no gene assigned.
- 5-hydroxy-omeprazole_C17H19N3O4S [cytosol] ⇌ 5-hydroxy-omeprazole_C17H19N3O4S [compartment C_s]. HMR_8047, no gene assigned.
- paclitaxel_C47H51NO14 [cytosol] ⇌ paclitaxel_C47H51NO14 [compartment C_s]. HMR_8048, no gene assigned.
- 6-hydroxypaclitaxel_C47H51NO15 [cytosol] ⇌ 6-hydroxypaclitaxel_C47H51NO15 [compartment C_s]. HMR_8050, no gene assigned.
- tolbutamide_C12H18N2O3S [cytosol] ⇌ tolbutamide_C12H18N2O3S [compartment C_s]. HMR_8051, no gene assigned.
- 4-hydroxy-tolbutamide_C12H18N2O4S [cytosol] ⇌ 4-hydroxy-tolbutamide_C12H18N2O4S [compartment C_s]. HMR_8053, no gene assigned.
- nifedipine_C17H18N2O6 [cytosol] ⇌ nifedipine_C17H18N2O6 [compartment C_s]. HMR_8054, no gene assigned.
- hydroxy-nifedipine_C17H18N2O7 [cytosol] ⇌ hydroxy-nifedipine_C17H18N2O7 [compartment C_s]. HMR 8056, no gene assigned.
- ebastine_C32H39NO2 [cytosol] ⇌ ebastine_C32H39NO2 [compartment C_s]. HMR_8057, no gene assigned.
- hydroxylated-ebastine_C32H39NO3 [cytosol] ⇌ hydroxylated-ebastine_C32H39NO3 [compartment C_s]. HMR_8061, no gene assigned.